Terpenoid backbone biosynthesis - Streptococcus thermophilus ASCC 1275
KEGG pathway sthe00900
Organism: Streptococcus thermophilus ASCC 1275 (Prokaryotes > Bacteria > Bacilli > Streptococcus)
Projected from a reference pathway through KEGG orthologs, so not all of it need apply to this organism.
Only part of this genome's gene assignments is listed here.
Class: Metabolism > Metabolism of terpenoids and polyketides

[C10-C20 isoprenoid biosynthesis, bacteria (module M00364, complete in this genome)]
1. Dimethylallyl diphosphate + Isopentenyl diphosphate => Geranyl diphosphate. Dimethylallyl diphosphate + Isopentenyl diphosphate <=> Diphosphate + Geranyl diphosphate (R01658, EC 2.5.1.1). Catalysed by geranylgeranyl diphosphate synthase, type II: T303_06935.
2. Geranyl diphosphate + Isopentenyl diphosphate => trans,trans-Farnesyl diphosphate. Geranyl diphosphate + Isopentenyl diphosphate <=> Diphosphate + trans,trans-Farnesyl diphosphate (R02003, EC 2.5.1.10). Catalysed by geranylgeranyl diphosphate synthase, type II: T303_06935.
3. trans,trans-Farnesyl diphosphate + Isopentenyl diphosphate => Geranylgeranyl diphosphate. trans,trans-Farnesyl diphosphate + Isopentenyl diphosphate <=> Diphosphate + Geranylgeranyl diphosphate (R02061, EC 2.5.1.29). Catalysed by geranylgeranyl diphosphate synthase, type II: T303_06935.

[C5 isoprenoid biosynthesis, mevalonate pathway (module M00095, partly present)]
1. Acetyl-CoA <=> Acetoacetyl-CoA. Reaction R00238.
2. Acetoacetyl-CoA + Acetyl-CoA => (S)-3-Hydroxy-3-methylglutaryl-CoA. (S)-3-Hydroxy-3-methylglutaryl-CoA + CoA <=> Acetyl-CoA + H2O + Acetoacetyl-CoA (R01978, EC 2.3.3.10). Catalysed by hydroxymethylglutaryl-CoA synthase: T303_04040.
3. (S)-3-Hydroxy-3-methylglutaryl-CoA => (R)-Mevalonate. Reaction R02082.
4. (R)-Mevalonate => (R)-5-Phosphomevalonate. ATP + (R)-Mevalonate <=> ADP + (R)-5-Phosphomevalonate (R02245, EC 2.7.1.36). Catalysed by mevalonate kinase: T303_03930.
5. (R)-5-Phosphomevalonate => (R)-5-Diphosphomevalonate. ATP + (R)-5-Phosphomevalonate <=> ADP + (R)-5-Diphosphomevalonate (R03245, EC 2.7.4.2). Catalysed by phosphomevalonate kinase: T303_03940.
6. (R)-5-Diphosphomevalonate => Isopentenyl diphosphate. ATP + (R)-5-Diphosphomevalonate <=> ADP + Orthophosphate + Isopentenyl diphosphate + CO2 (R01121, EC 4.1.1.33). Catalysed by diphosphomevalonate decarboxylase: T303_03935.
7. Isopentenyl diphosphate <=> Dimethylallyl diphosphate (R01123, EC 5.3.3.2). Catalysed by isopentenyl-diphosphate Delta-isomerase: T303_03945.

[Further reactions]
(S)-3-Hydroxy-3-methylglutaryl-CoA <=> (R)-Mevalonate. (R)-Mevalonate + CoA + 2 NAD+ <=> (S)-3-Hydroxy-3-methylglutaryl-CoA + 2 NADH + 2 H+ (R02081, EC 1.1.1.88). Catalysed by hydroxymethylglutaryl-CoA reductase: T303_04035.
trans,trans-Farnesyl diphosphate => di-trans,poly-cis-Undecaprenyl diphosphate. trans,trans-Farnesyl diphosphate + 8 Isopentenyl diphosphate <=> di-trans,poly-cis-Undecaprenyl diphosphate + 8 Diphosphate (R06447, EC 2.5.1.31). Catalysed by undecaprenyl diphosphate synthase: T303_02210.

[Modules complete in this genome]
C10-C20 isoprenoid biosynthesis, bacteria (M00364)
